L_lactis_310 (DriesClose/Validation-PaRMMoSaHN): TCA cycle IV (2-oxoglutarate decarboxylase)
Organism: an organism or community that the file does not name
25 reactions and 8 genes.

- H2O + Acetyl-CoA + Oxaloacetate → H+ + CoA + Citrate in the cytosol. acetyl-CoA:oxaloacetate C-acetyltransferase (thioester-hydrolysing) (EC 2.3.3.3, 2.3.3.16, 2.3.3.1, 4.1.3.7), encoded by MAHDIM_03770.
- Citrate ⇌ Isocitrate in the cytosol. citrate hydroxymutase (EC 4.2.1.3, 4.2.1.4), encoded by MAHDIM_03775.
- NADP + Isocitrate → CO2 + 2-Oxoglutarate + NADPH in the cytosol. Isocitrate:NADP+ oxidoreductase (decarboxylating) (EC 1.1.1.42), encoded by MAHDIM_03780.
- H+ + 2-Oxoglutarate → CO2 + 4-Oxobutanoate in the cytosol. 2-Oxoglutarate carboxy-lyase (EC 4.1.1.71), encoded by MAHDIM_04405.
- H+ + 2-Oxoglutarate + Isochorismate → CO2 + Pyruvate + SHCHC in the cytosol. menaquinone biosynthesis protein-related (EC 4.1.1.71), encoded by MAHDIM_04405.
- NADP + Isocitrate ⇌ H+ + NADPH + Oxalosuccinate in the cytosol. Isocitrate:NADP+ oxidoreductase (decarboxylating) (EC 1.1.1.42), encoded by MAHDIM_03780.
- H+ + Oxalosuccinate → CO2 + 2-Oxoglutarate in the cytosol. oxalosuccinate carboxy-lyase (2-oxoglutarate-forming) (EC 1.1.1.42), encoded by MAHDIM_03780.
- NADP + D-threo-Isocitric acid ⇌ H+ + NADPH + Oxalosuccinate in the cytosol. Isocitrate:NADP+ oxidoreductase (EC 1.1.1.42), encoded by MAHDIM_03780.
- NADP + D-erythro-Isocitric acid ⇌ H+ + NADPH + Oxalosuccinate in the cytosol. Isocitrate:NADP+ oxidoreductase (EC 1.1.1.42), encoded by MAHDIM_03780.
- Isocitrate ⇌ H2O + cis-Aconitate in the cytosol. isocitrate hydro-lyase (cis-aconitate-forming) (EC 4.2.1.3, 4.2.1.4), encoded by MAHDIM_03775.
- Citrate ⇌ H2O + cis-Aconitate in the cytosol. citrate hydro-lyase (cis-aconitate-forming) (EC 4.2.1.3, 4.2.1.4), encoded by MAHDIM_03775.
- D-threo-Isocitric acid ⇌ H2O + cis-Aconitate in the cytosol. isocitrate hydro-lyase (cis-aconitate-forming) (EC 4.2.1.3, 4.2.1.4), encoded by MAHDIM_03775.
- D-erythro-Isocitric acid ⇌ H2O + cis-Aconitate in the cytosol. isocitrate hydro-lyase (cis-aconitate-forming) (EC 4.2.1.3, 4.2.1.4), encoded by MAHDIM_03775.
- Citrate ⇌ D-threo-Isocitric acid in the cytosol. citrate hydroxymutase (EC 4.2.1.3, 4.2.1.4), encoded by MAHDIM_03775.
- NADP + D-threo-Isocitric acid → CO2 + 2-Oxoglutarate + NADPH in the cytosol. Isocitrate:NADP+ oxidoreductase (decarboxylating) (EC 1.1.1.42), encoded by MAHDIM_03780.
- Citrate ⇌ D-erythro-Isocitric acid in the cytosol. citrate hydroxymutase (EC 4.2.1.3, 4.2.1.4), encoded by MAHDIM_03775.
- NADP + D-erythro-Isocitric acid → CO2 + 2-Oxoglutarate + NADPH in the cytosol. Isocitrate:NADP+ oxidoreductase (decarboxylating) (EC 1.1.1.42), encoded by MAHDIM_03780.
- CO2 + Succinatesemialdehyde-thiamindiphosphateanion → H+ + TPP + 2-Oxoglutarate in the cytosol. alpha-ketoglutarate decarboxylase (EC 4.1.1.71), encoded by MAHDIM_04405.
- L-Malate ⇌ H2O + Fumarate in the cytosol. (S)-malate hydro-lyase (fumarate-forming) (EC 4.2.1.2), no gene assigned.
- Fumarate + Menaquinol 8 → Succinate + Menaquinone 8 in the cytosol. fumarate reductase (EC 1.3.5.1), encoded by (MAHDIM_02485 or MAHDIM_07070 or MAHDIM_07075) and MAHDIM_06420.
- Succinate + Ubiquinone-8 → Fumarate + Ubiquinol-8 in the cytosol. fumarate reductase complex (i.e. FRD, involved in anaerobic respiration, repressed in aerobic respiration) (EC 1.3.5.1), no gene assigned.
- Fumarate + 2-Demethylmenaquinol 8 → Succinate + 2-Demethylmenaquinone 8 in the cytosol. fumarate reductase (EC 1.3.5.1), encoded by (MAHDIM_02485 or MAHDIM_07070 or MAHDIM_07075) and MAHDIM_06420.
- Succinate + Ubiquinone-6 → Fumarate + Ubiquinol-6 in the cytosol. Succinic dehydrogenase (EC 1.3.5.1), no gene assigned.
- Fumarate [cytosol] + mql7 [extracellular space] ⇌ Succinate [cytosol] + Menaquinone 7 [extracellular space]. succinate dehydrogenase (menaquinol 7:0 proton) (EC 1.3.5.1), encoded by (MAHDIM_02485 or MAHDIM_07070 or MAHDIM_07075) and MAHDIM_06420.
- Fumarate [cytosol] + methymenaquinol 7 [extracellular space] → Succinate [cytosol] + methylmenaquinone 7 [extracellular space]. succinate dehydrogenase (methylmenaquinol 7: 0proton) (EC 1.3.5.1), encoded by (MAHDIM_02485 or MAHDIM_07070 or MAHDIM_07075) and MAHDIM_06420.

Genes: MAHDIM_03780, MAHDIM_04405, MAHDIM_03770, MAHDIM_03775, MAHDIM_02485, MAHDIM_07070, MAHDIM_07075, MAHDIM_06420